# Base excision repair - Plasmodium falciparum Dd2
KEGG pathway pfd03410
Organism: Plasmodium falciparum Dd2 (Eukaryotes > Protists > Alveolates > Apicomplexans)
Derived from the reference map by orthology, which does not show that the pathway is active here.
Class: Genetic Information Processing > Replication and repair

Base excision repair (BER) is the predominant DNA damage repair pathway for the processing of small base lesions, derived from oxidation and alkylation damages. BER is normally defined as DNA repair initiated by lesion-specific DNA glycosylases and completed by either of the two sub-pathways: short-patch BER where only one nucleotide is replaced and long-patch BER where 2-13 nucleotides are replaced. Each sub-pathway of BER relies on the formation of protein complexes that assemble at the site of the DNA lesion and facilitate repair in a coordinated fashion. This process of complex formation appears to provide an increase in specificity and efficiency to the BER pathway, thereby facilitating the maintenance of genome integrity by preventing the accumulation of highly toxic repair intermediates.

Genes:
  PFDG_02814: hypothetical protein [K10773; EC 3.2.2.-, 4.2.99.18]
  PFDG_03588: uracil-DNA glycosylase [K03648; EC 3.2.2.27]
  PFDG_02356: A/G-specific adenine glycosylase [K03575; EC 3.2.2.31]
  PFDG_00978: hypothetical protein similar to DNA-3-methyladenine glycosylase [K03652; EC 3.2.2.21]
  PFDG_02884: DNA-(apurinic or apyrimidinic site) lyase 1 [K10771; EC 3.1.11.2]
  PFDG_02686: conserved hypothetical protein [K08073; EC 3.1.3.32, 2.7.1.78]
  PFDG_03046: DNA polymerase delta catalytic subunit [K02327; EC 2.7.7.7]
  PFDG_02178: hypothetical protein similar to DNA polymerase epsilon catalytic subunit A [K02324; EC 2.7.7.7]
  PFDG_00003: hypothetical protein [K02325; EC 2.7.7.7]
  PFDG_02925: proliferating cell nuclear antigen [K04802]
  PFDG_02808: hypothetical protein [K04802]
  PFDG_03793: hypothetical protein similar to replication factor C subunit 1 [K10754]
  PFDG_04091: hypothetical protein [K10755]
  PFDG_01306: hypothetical protein similar to replication factor C subunit 5 [K10756]
  PFDG_00402: hypothetical protein [K04799; EC 3.1.-.-]
  PFDG_02427: hypothetical protein [K10747; EC 6.5.1.1, 6.5.1.6, 6.5.1.7]
